Biotin metabolism in Pseudomonas aeruginosa UCBPP-PA14
Subsystem of Pseudomonas aeruginosa UCBPP-PA14 (sidrho/Capstone-modeling), a genome-scale metabolic model of Pseudomonas aeruginosa UCBPP-PA14. It holds 5 reactions and 5 genes.

reaction | equation | compartment | EC | gene rule | PMID
8-amino-7-oxononanoate synthase | L-Alanine + H+ + Pimeloyl-CoA => CoA + CO2 + 8-Amino-7-oxononanoate | default | 2.3.1.47 | bioF [PA14_06510] | -
Adenosylmethionine-8-amino-7-oxononanoate transaminase | S-Adenosyl-L-methionine + 8-Amino-7-oxononanoate <=> 7-8-Diaminononanoate + S-Adenosyl-4-methylthio-2-oxobutanoate | default | 2.6.1.62 | bioA [PA14_05460] | -
Dethiobiotin synthase | ATP + CO2 + 7-8-Diaminononanoate => ADP + Phosphate + 3 H+ + Dethiobiotin | default | 6.3.3.3 | bioD [PA14_06570] | -
Biotin synthase | 2 S + Dethiobiotin <=> BIOT + H2S | default | 2.8.1.6 | bioB [PA14_06500] | -
Biotin acetyl CoA carboxylase ligase | ATP + BIOT => PPi + Biotinyl-5-AMP | default | 6.2.1.11, 6.3.4.10, 6.3.4.11, 6.3.4.15, 6.3.4.9 | birA [PA14_08620] | -

Genes: bioA, bioB, bioF, bioD, birA